GCA_003269275.1 (dienerlab/2026_strain_course): poly(ribitol phosphate) wall teichoic acid biosynthesis I (B. subtilis)
Organism: an organism or community that the file does not name
5 reactions and 8 genes.

1. ATP phosphohydrolase (protein-secreting) (rxn00062_c0), EC 7.1.2.2
   H2O + ATP → Phosphate + H+ + ADP  (cytosol)
   Genes: QLTS01000005_1_91 or QLTS01000001_1_331 or QLTS01000001_1_517 or QLTS01000001_1_656 or QLTS01000003_1_84 or QLTS01000006_1_47
   KEGG R00086; MetaNetX MNXR96131

2. UDP-N-acetyl-D-glucosamine 2-epimerase (rxn00292_c0), EC 5.1.3.14
   H2O + UDP-N-acetylglucosamine → UDP + N-Acetyl-D-mannosamine  (cytosol)
   Genes: QLTS01000005_1_96
   KEGG R00414; MetaNetX MNXR105025

3. UDP-N-acetyl-D-glucosamine 2-epimerase (rxn00297_c0), EC 5.1.3.14
   UDP-N-acetylglucosamine ⇌ UDP-N-acetyl-D-mannosamine  (cytosol)
   Genes: QLTS01000005_1_96
   MetaNetX MNXR105024

4. N-acetyl-D-mannosamine N-acetylmannosaminohydrolase (rxn01953_c0), EC 5.1.3.14
   H2O + UDP-N-acetyl-D-mannosamine → UDP + N-Acetyl-D-mannosamine  (cytosol)
   Genes: QLTS01000005_1_96
   MetaNetX MNXR107680

5. UDP-N-acetyl-D-glucosamine:undecaprenyl-phosphate N-acetyl-D-glucosamine phosphotransferase (rxn08040_c0), EC 2.7.8.33
   UDP-N-acetylglucosamine + Undecaprenylphosphate ⇌ UMP + Undecaprenyl diphospho N-acetyl-glucosamine  (cytosol)
   Genes: QLTS01000005_1_97

Genes: QLTS01000005_1_91, QLTS01000001_1_331, QLTS01000001_1_517, QLTS01000001_1_656, QLTS01000003_1_84, QLTS01000006_1_47, QLTS01000005_1_96, QLTS01000005_1_97